# Cardiolipin Biosynthesis CL(i-12:0/16:0/23:0/a-25:0) (SMP0235252)

Organism: Homo sapiens
Category: Metabolite Pathway / Metabolic

## Reactions among these elements
1. Dihydroxyacetone phosphate + NADH => Glycerol 3-phosphate + NAD; catalysed by Glycerol-3-phosphate dehydrogenase [NAD(+)], cytoplasmic (GPD1)
2. Isododecanoyl-CoA + Glycerol 3-phosphate => Coenzyme A + LysoPA(i-12:0/0:0); catalysed by Glycerol-3-phosphate acyltransferase (GPAM)

## Proteins
Glycerol-3-phosphate dehydrogenase [NAD(+)], cytoplasmic (GPD1, P21695); 1-Acyl-sn-glycerol-3-phosphate acyltransferase epsilon (AGPAT5, Q9NUQ2); Phosphatidate cytidylyltransferase 2 (CDS2, O95674); CDP-diacylglycerol--glycerol-3-phosphate 3-phosphatidyltransferase, mitochondrial (PGS1, Q32NB8); Phosphatidylglycerophosphatase and protein-tyrosine phosphatase 1 (PTPMT1, Q8WUK0); Cardiolipin synthase (CRLS1, Q9UJA2); Glycerol-3-phosphate acyltransferase

## Genes in the diagram
GPAM

## Metabolites
Coenzyme A; Cytidine monophosphate; Cytidine triphosphate; Dihydroxyacetone phosphate; Glycerol 3-phosphate; Hydrogen Ion; Isododecanoyl-CoA; LysoPA(i-12:0/0:0); NAD; NADH; PG(16:0/16:0); Phosphate; Pyrophosphate; Water

## Summary
Cardiolipin (CL) is an important component of the inner mitochondrial membrane where it constitutes about 20% of the total lipid composition. It is essential for the optimal function of numerous enzymes that are involved in mitochondrial energy metabolism (Wikipedia). Cardiolipin biosynthesis occurs mainly in the mitochondria, but there also exists an alternative synthesis route for CDP-diacylglycerol that takes place in the endoplasmic reticulum. This second route may supplement this pathway. All membrane-localized enzymes are coloured dark green in the image. First, dihydroxyacetone phosphate (or glycerone phosphate) from glycolysis is used by the cytosolic enzyme glycerol-3-phosphate dehydrogenase [NAD(+)] to synthesize sn-glycerol 3-phosphate. Second, the mitochondrial outer membrane enzyme glycerol-3-phosphate acyltransferase esterifies an acyl-group to the sn-1 position of sn-glycerol 3-phosphate to form 1-acyl-sn-glycerol 3-phosphate (lysophosphatidic acid or LPA). Third, the enzyme 1-acyl-sn-glycerol-3-phosphate acyltransferase converts LPA into phosphatidic acid (PA or 1,2-diacyl-sn-glycerol 3-phosphate) by esterifying an acyl-group to the sn-2 position of the glycerol backbone. PA is then transferred to the inner mitochondrial membrane to continue cardiolipin synthesis. Fourth, magnesium-dependent phosphatidate cytidylyltransferase catalyzes the conversion of PA into CDP-diacylglycerol. Fifth, CDP-diacylglycerol--glycerol-3-phosphate 3-phosphatidyltransferase synthesizes phosphatidylglycerophosphate (PGP). Sixth, phosphatidylglycerophosphatase and protein-tyrosine phosphatase dephosphorylates PGP to form phosphatidylglycerol (PG). Last, cardiolipin synthase catalyzes the synthesis of cardiolipin by transferring a phosphatidyl group from a second CDP-diacylglycerol to PG. It requires a divalent metal cation cofactor.

## References
PMID 16678169, PMID 21173190, PMID 22409430, PMID 16460752, PMID 24549054, PMID 7772607, PMID 14702039, PMID 17974005